AGORA2 Bacteroides fragilis YCH46: Pyrimidine catabolism
Organism: Bacteroides fragilis YCH46
10 reactions and 10 genes.

1. dCMP deaminase irreversible
   dCMP + Water + proton => dUMP + Ammonium  (cytosol)
   Genes: 6666666.58861.peg.1019

2. 5-Nucleotidase (dUMP), EC 3.1.3.5, 3.1.3.89
   dUMP + Water => Deoxyuridine + hydrogenphosphate  (cytosol)
   Genes: (6666666.58861.peg.621 or 6666666.58861.peg.620 or 6666666.58861.peg.3025 or 6666666.58861.peg.1871) or 6666666.58861.peg.829
   Rhea 29358; KEGG R02102; MetaNetX MNXR102028

3. NAD dependent dihydoorotic acid dehydrogenase
   (S)-dihydroorotate + Nicotinamide adenine dinucleotide => proton + Nicotinamide adenine dinucleotide - reduced + Orotate  (cytosol)
   Genes: 295405.11.2318_10.peg or 295405.11.2319_11.peg

4. DUTP Diphosphatase, EC 3.6.1.-, 3.6.1.23, 3.6.1.9
   dUTP + Water => dUMP + proton + Diphosphate  (cytosol)
   Genes: 6666666.58861.peg.383
   Rhea 10251; KEGG R02100; MetaNetX MNXR97822

5. 5-Nucleotidase (UMP), EC 3.1.3.5
   Water + UMP => hydrogenphosphate + Uridine  (cytosol)
   Genes: 6666666.58861.peg.621 or 6666666.58861.peg.620 or 6666666.58861.peg.3025 or 6666666.58861.peg.1871
   Rhea 29362; KEGG R00963; MetaNetX MNXR102032

6. 5-Nucleotidase (dCMP), EC 3.1.3.5, 3.1.3.89
   dCMP + Water => Deoxycytidine + hydrogenphosphate  (cytosol)
   Genes: 6666666.58861.peg.621 or 6666666.58861.peg.620 or 6666666.58861.peg.3025 or 6666666.58861.peg.1871
   Rhea 29366; KEGG R01664; MetaNetX MNXR102033

7. Deoxycytidine Deaminase, EC 3.5.4.5
   Deoxycytidine + Water + proton => Deoxyuridine + Ammonium  (cytosol)
   Genes: 6666666.58861.peg.1557
   Rhea 13436; KEGG R02485; MetaNetX MNXR97207

8. 5-Nucleotidase (CMP), EC 3.1.3.5, 3.1.3.91
   CMP + Water => Cytidine + hydrogenphosphate  (cytosol)
   Genes: 6666666.58861.peg.621 or 6666666.58861.peg.620 or 6666666.58861.peg.3025 or 6666666.58861.peg.1871
   Rhea 29370; KEGG R00511; MetaNetX MNXR102034

9. Cytidine Deaminase, EC 3.5.4.5
   Cytidine + Water + proton => Ammonium + Uridine  (cytosol)
   Genes: 6666666.58861.peg.1557
   Rhea 16072; KEGG R01878; MetaNetX MNXR97039

10. 5-Nucleotidase (dTMP), EC 3.1.3.35, 3.1.3.5, 3.1.3.89
   dTMP + Water => hydrogenphosphate + Thymidine  (cytosol)
   Genes: 6666666.58861.peg.621 or 6666666.58861.peg.620 or 6666666.58861.peg.3025 or 6666666.58861.peg.1871
   Rhea 11083; KEGG R01569; MetaNetX MNXR102035

Genes: 6666666.58861.peg.1557, 6666666.58861.peg.1019, 295405.11.2318_10.peg, 295405.11.2319_11.peg, 6666666.58861.peg.383, 6666666.58861.peg.621, 6666666.58861.peg.620, 6666666.58861.peg.3025, 6666666.58861.peg.1871, 6666666.58861.peg.829